One subsystem of The Consensus Genome-Scale Metabolic Model of Yeast (hongzhonglu/digital_cell_course), a genome-scale metabolic model of Saccharomyces cerevisiae S288C: 18 reactions and 10 genes.

- acetyl-CoA + ACP1 <=> acetyl-ACP + coenzyme A in the mitochondrion. acetyl-CoA ACP transacylase, encoded by ACP1. PMID 15387819.
- acetyl-CoA + ATP + bicarbonate => ADP + H+ + malonyl-CoA + phosphate in the cytoplasm. acetyl-CoA carboxylase, reaction (EC 6.3.4.14), encoded by BPL1 and ACC1.
- acetyl-CoA + 21 H+ + 7 malonyl-CoA + 14 NADPH => 7 carbon dioxide + 7 coenzyme A + 7 H2O + 14 NADP(+) + palmitoyl-CoA in the cytoplasm. fatty-acyl-CoA synthase (n-C16:0CoA) (EC 2.3.1.86), encoded by FAS1 and FAS2. PMID 22345606.
- acetyl-CoA + 24 H+ + 8 malonyl-CoA + 16 NADPH => 8 carbon dioxide + 8 coenzyme A + 8 H2O + 16 NADP(+) + stearoyl-CoA in the cytoplasm. fatty-acyl-CoA synthase (n-C18:0CoA) (EC 2.3.1.86), encoded by FAS1 and FAS2. PMID 22345606.
- malonyl-CoA + ACP1 <=> carboxyacetyl-ACP + coenzyme A in the mitochondrion. malonyl-CoA-ACP transacylase (EC 2.3.1.39), encoded by ACP1 and MCT1. PMID 15387819.
- coenzyme A + ATP + laurate <=> lauroyl-CoA + AMP + diphosphate in the endoplasmic reticulum membrane. fatty-acid--CoA ligase (dodecanoate), ER membrane (EC 6.2.1.3), encoded by FAA1. PMID 22345606.
- coenzyme A + ATP + myristate <=> myristoyl-CoA + AMP + diphosphate in the endoplasmic reticulum membrane. fatty-acid--CoA ligase (tetradecanoate), ER membrane (EC 6.2.1.3), encoded by FAA4 or FAA1. PMID 22345606.
- coenzyme A + ATP + palmitate <=> palmitoyl-CoA + AMP + diphosphate in the endoplasmic reticulum membrane. fatty-acid--CoA ligase (hexadecanoate), ER membrane (EC 6.2.1.3), encoded by FAA4 or FAA1. PMID 22345606.
- coenzyme A + ATP + palmitoleate <=> palmitoleoyl-CoA(4-) + AMP + diphosphate in the endoplasmic reticulum membrane. fatty-acid--CoA ligase (hexadecenoate), ER membrane (EC 6.2.1.3), encoded by FAA4 or FAA1. PMID 22345606.
- coenzyme A + ATP + stearate <=> stearoyl-CoA + AMP + diphosphate in the endoplasmic reticulum membrane. fatty-acid--CoA ligase (octadecanoate), ER membrane (EC 6.2.1.3), encoded by FAA4 or FAA1. PMID 22345606.
- coenzyme A + ATP + oleate <=> oleoyl-CoA + AMP + diphosphate in the endoplasmic reticulum membrane. fatty-acid--CoA ligase (octadecenoate), ER membrane (EC 6.2.1.3), encoded by FAA4 or FAA1. PMID 22345606.
- coenzyme A + ATP + laurate <=> diphosphate + AMP + lauroyl-CoA in the lipid particle. fatty-acid--CoA ligase (dodecanoate), lipid particle (EC 6.2.1.3), encoded by FAA1. PMID 22345606.
- coenzyme A + ATP + myristate <=> diphosphate + AMP + myristoyl-CoA in the lipid particle. fatty-acid--CoA ligase (tetradecanoate), lipid particle (EC 6.2.1.3), encoded by FAA4 or FAA1. PMID 22345606.
- coenzyme A + ATP + palmitate <=> diphosphate + AMP + palmitoyl-CoA in the lipid particle. fatty-acid--CoA ligase (hexadecanoate), lipid particle (EC 6.2.1.3), encoded by FAA4 or FAA1. PMID 22345606.
- coenzyme A + ATP + palmitoleate <=> diphosphate + AMP + palmitoleoyl-CoA(4-) in the lipid particle. fatty-acid--CoA ligase (hexadecenoate), lipid particle (EC 6.2.1.3), encoded by FAA4 or FAA1. PMID 22345606.
- coenzyme A + ATP + stearate <=> diphosphate + AMP + stearoyl-CoA in the lipid particle. fatty-acid--CoA ligase (octadecanoate), lipid particle (EC 6.2.1.3), encoded by FAA4 or FAA1. PMID 22345606.
- coenzyme A + ATP + oleate <=> diphosphate + AMP + oleoyl-CoA in the lipid particle. fatty-acid--CoA ligase (octadecenoate), lipid particle (EC 6.2.1.3), encoded by FAA4 or FAA1. PMID 22345606.
- ATP + coenzyme A + (9Z,12Z)-octadecadienoate => AMP + diphosphate + trans-2,cis-9-octadecadienoyl-CoA in the cytoplasm. long-chain-fatty-acid---CoA ligase (EC 6.2.1.3), encoded by FAA1 or FAA2 or FAA4 or FAA3. metabolites observed in metabolomics data (PR #156)

Genes: ACP1, BPL1, ACC1, MCT1, FAS1, FAS2, FAA1, FAA4, FAA2, FAA3

Subsystem: Fatty acid biosynthesis